Model Exported from COBRA Toolbox (hongzhonglu/yeast_GEM_multi_omics_analysis): Galactose metabolism
Organism: Saccharomyces cerevisiae S288C
6 reactions and 3 genes.

1. UTP-glucose-1-phosphate uridylyltransferase
   D-glucose 1-phosphate + H+ + UTP ⇌ diphosphate + UDP-D-glucose  (cytoplasm)
   Genes: YHL012W or UGP1 [YKL035W]
   Note: MetaNetX ID curated (PR #220)

2. ATP:D-tagatose 6-phosphotransferase
   ATP + D-tagatose → ADP + H+ + D-tagatofuranose 6-phosphate  (cytoplasm)

3. D-tagatose 6-phosphate 4-epimerase
   D-tagatofuranose 6-phosphate ⇌ D-fructose 6-phosphate  (cytoplasm)
   Note: added after the Biolog update (PR #149); D-tagatose_C Source

4. a-galactosidase (stachyose)
   H2O + stachyose → D-galactose + raffinose  (cytoplasm)
   Note: metabolites observed in metabolomics data (PR #156)

5. galactokinase
   ATP + D-galactose → ADP + alpha-D-galactose 1-phosphate + H+  (cytoplasm)
   Genes: GAL1 [YBR020W]

6. stachyose synthase
   sucrose + stachyose → 2 raffinose  (cytoplasm)
   Note: metabolites observed in metabolomics data (PR #156)

Genes: GAL1, YHL012W, UGP1